# Phosphatidylcholine Biosynthesis PC(22:0/20:5(5Z,8Z,11Z,14Z,17Z)) (PW152007)

Organism: Bos taurus
Category: Metabolic
Propagated by homology from PW015685

## Description
Phosphatidylcholines (PC) are a class of phospholipids that incorporate a phosphocholine headgroup into a diacylglycerol backbone. They are the most abundant phospholipid in eukaryotic cell membranes and has both structural and signalling roles. In eukaryotes, there exist two phosphatidylcholine biosynthesis pathways: the Kennedy pathway and the methylation pathway. The Kennedy pathway begins with the direct phosphorylation of free choline into phosphocholine followed by conversion into CDP-choline and subsequently phosphatidylcholine. It is the major synthesis route in animals. The methylation pathway involves the 3 successive methylations of phosphatidylethanolamine to form phosphatidylcholine. The first reaction of the Kennedy pathway involves the cytosol-localized enzyme choline/ethanolamine kinase catalyzing the conversion of choline into phosphocholine. Second, choline-phosphate cytidylyltransferase, localized to the endoplasmic reticulum membrane, catalyzes the conversion of phosphocholine to CDP-choline. Last, choline/ethanolaminephosphotransferase catalyzes phosphatidylcholine biosynthesis from CDP-choline. It requires either magnesium or manganese ions as cofactors. A parallel Kennedy pathway forms phosphatidylethanolamine from ethanolamine - the only difference being a different enzyme, ethanolamine-phosphate cytidylyltransferase, catalyzing the second step. Phosphatidylethanolamine is also synthesized from phosphatidylserine in the mitochondrial membrane by phosphatidylserine decarboxylase. Phosphatidylethanolamine funnels into the methylation pathway in which phosphatidylethanolamine N-methyltransferase (PEMT) then catalyzes three sequential N-methylation steps to convert phosphatidylethanolamine to phosphatidylcholine. PEMT uses S-adenosyl-L-methionine as a methyl donor.

## Reactions among these elements
1. Ethanolamine + Adenosine triphosphate => O-Phosphoethanolamine + Adenosine diphosphate + Hydrogen Ion; catalyst: Choline/ethanolamine kinase
2. Cytidine triphosphate + O-Phosphoethanolamine => Pyrophosphate + CDP-ethanolamine; catalyst: Ethanolamine-phosphate cytidylyltransferase (PCYT2)
3. CDP-ethanolamine + DG(22:0/20:5(5Z,8Z,11Z,14Z,17Z)/0:0) => Cytidine monophosphate + PE(22:0/20:5(5Z,8Z,11Z,14Z,17Z)); catalyst: Choline/ethanolaminephosphotransferase
4. S-Adenosylmethionine + PE(22:0/20:5(5Z,8Z,11Z,14Z,17Z)) => S-Adenosylhomocysteine + PE-NMe(22:0/20:5(5Z,8Z,11Z,14Z,17Z)); catalyst: Phosphatidylethanolamine N-methyltransferase
5. PE-NMe(22:0/20:5(5Z,8Z,11Z,14Z,17Z)) + S-Adenosylmethionine => PE-NMe2(22:0/20:5(5Z,8Z,11Z,14Z,17Z)) + S-Adenosylhomocysteine; catalyst: Phosphatidylethanolamine N-methyltransferase
6. S-Adenosylmethionine + PE-NMe2(22:0/20:5(5Z,8Z,11Z,14Z,17Z)) => S-Adenosylhomocysteine + PC(22:0/20:5(5Z,8Z,11Z,14Z,17Z)); catalyst: Phosphatidylethanolamine N-methyltransferase
7. Choline + Adenosine triphosphate => Phosphorylcholine + Adenosine diphosphate; catalyst: Choline/ethanolamine kinase
8. Phosphorylcholine + Cytidine triphosphate + Hydrogen Ion => CDP-Choline + Pyrophosphate; catalyst: Choline-phosphate cytidylyltransferase (PCYT2)
9. CDP-Choline + DG(22:0/20:5(5Z,8Z,11Z,14Z,17Z)/0:0) => Cytidine monophosphate + Hydrogen Ion + PC(22:0/20:5(5Z,8Z,11Z,14Z,17Z)); catalyst: Choline/ethanolaminephosphotransferase
10. Phosphorylcholine => CDP-Choline; catalyst: Choline-phosphate cytidylyltransferase A (PCYT2)
11. PS(22:0/20:5(5Z,8Z,11Z,14Z,17Z)) => PE(22:0/20:5(5Z,8Z,11Z,14Z,17Z)) + Carbon dioxide; catalyst: Phosphatidylserine decarboxylase

## Proteins
Ethanolamine-phosphate cytidylyltransferase (PCYT2, Q5EA75); Phosphatidylethanolamine N-methyltransferase (PEMT, Q7YRH6); Choline-phosphate cytidylyltransferase; Choline/ethanolamine kinase; Choline/EthanolaminePhosphoTransferase

## Genes in the diagram
CHKA, CHPT1

## Metabolites
Adenosine diphosphate; Adenosine triphosphate; Carbon dioxide; CDP-Choline; CDP-ethanolamine; Choline; Cytidine monophosphate; Cytidine triphosphate; DG(22:0/20:5(5Z,8Z,11Z,14Z,17Z)/0:0); Ethanolamine; Hydrogen Ion; O-Phosphoethanolamine; PC(22:0/20:5(5Z,8Z,11Z,14Z,17Z)); PE(22:0/20:5(5Z,8Z,11Z,14Z,17Z)); PE-NMe(22:0/20:5(5Z,8Z,11Z,14Z,17Z)); PE-NMe2(22:0/20:5(5Z,8Z,11Z,14Z,17Z)); Phosphorylcholine; PS(22:0/20:5(5Z,8Z,11Z,14Z,17Z)); Pyrophosphate; S-Adenosylhomocysteine; S-Adenosylmethionine